Phenylalanine, tyrosine and tryptophan biosynthesis in Cyclobacterium marinum (strain ATCC 25205 / DSM 745)
Subsystem of Path2Models BMID000000140489, a genome-scale metabolic model of Cyclobacterium marinum (strain ATCC 25205 / DSM 745). It holds 30 reactions and 43 genes.
The model assigns no subsystems; reactions are grouped by the KEGG pathway of their KEGG reaction, so a group may be only a fragment of its pathway. Arrows are two-way because the pipeline did not curate directions.

reaction | equation | compartment | EC | gene rule | PMID
L-serine hydro-lyase [adding 1-C-(indol-3-yl)glycerol 3-phosphate; L-tryptophan and glyceraldehyde-3-phosphate-forming] | H2O + D-glyceraldehyde 3-phosphate + L-tryptophan zwitterion ⇌ L-serine + (1S,2R)-1-C-(indol-3-yl)glycerol 3-phosphate(2-) | intracellular | 4.2.1.20 | Cycma_0937 or Cycma_3112 or Cycma_3113 or MetaCyc_GHDK_944_MONOMER or MetaCyc_GHDK_3152_MONOMER | -
(1S,2R)-1-C-(indol-3-yl)glycerol 3-phosphate D-glyceraldehyde-3-phosphate-lyase | indole + D-glyceraldehyde 3-phosphate ⇌ (1S,2R)-1-C-(indol-3-yl)glycerol 3-phosphate(2-) | intracellular | 4.1.2.8, 4.2.1.20 | Cycma_3113 or MetaCyc_GHDK_944_MONOMER or MetaCyc_GHDK_3152_MONOMER or MetaCyc_GHDK_3153_MONOMER | -
1-(2-Carboxyphenylamino)-1-deoxy-D-ribulose-5-phosphate carboxy-lyase(cyclizing) | H(+) + 1-(2-carboxylatophenylamino)-1-deoxy-D-ribulose 5-phosphate(3-) ⇌ CO(2) + H2O + (1S,2R)-1-C-(indol-3-yl)glycerol 3-phosphate(2-) | intracellular | 4.1.1.48 | Cycma_3110 or MetaCyc_GHDK_3150_MONOMER | -
prephenate hydro-lyase (decarboxylating; phenylpyruvate-forming) | H(+) + prephenate ⇌ CO(2) + H2O + keto-phenylpyruvate | intracellular | 1.3.1.12, 4.2.1.51, 4.2.1.91 | Cycma_2637 or MetaCyc_GHDK_2668_MONOMER | -
L-arogenate hydro-lyase (decarboxylating; L-phenylalanine-forming) | H(+) + L-arogenate(1-) ⇌ CO(2) + H2O + L-phenylalanine | intracellular | 4.2.1.51, 4.2.1.91 | Cycma_2637 | -
Prephenate:NAD+ oxidoreductase(decarboxylating) | prephenate + NAD(+) ⇌ NADH(2-) + CO(2) + 3-(4-hydroxyphenyl)pyruvate | intracellular | 1.3.1.12, 1.3.1.43, 1.3.1.52 | Cycma_2639 or MetaCyc_GHDK_2670_MONOMER | -
L-tyrosine:2-oxoglutarate aminotransferase | 2-oxoglutarate + L-tyrosine zwitterion ⇌ 3-(4-hydroxyphenyl)pyruvate + L-glutamate | intracellular | 2.6.1.1, 2.6.1.5, 2.6.1.57, 2.6.1.9 | Cycma_2159 or Cycma_4631 | -
Prephenate:NADP+ oxidoreductase(decarboxylating) | CO(2) + 3-(4-hydroxyphenyl)pyruvate + NADPH ⇌ NADP(+) + prephenate | intracellular | 1.3.1.13, 1.3.1.43 | Cycma_2639 or MetaCyc_GHDK_2670_MONOMER | -
Shikimate:NADP+ 3-oxidoreductase | H(+) + NADPH + 3-Dehydroshikimate ⇌ NADP(+) + shikimate | intracellular | 1.1.1.25, 1.1.1.282 | Cycma_1457 or MetaCyc_GHDK_2667_MONOMER | -
ATP:shikimate 3-phosphotransferase | H(+) + 3-phosphoshikimate + ADP ⇌ ATP + shikimate | intracellular | 2.7.1.71 | Cycma_2529 or MetaCyc_GHDK_2555_MONOMER | -
Shikimate:pyrroloquinoline-quinone 3-oxidoreductase | 3-Dehydroshikimate + pyrroloquinoline quinol(3-) ⇌ pyrroloquinoline quinone + shikimate | intracellular | 1.1.5.8, 1.1.99.25 | Cycma_1457 | -
shikimate:NAD+ 3-oxidoreductase | H(+) + NADH(2-) + 3-Dehydroshikimate ⇌ shikimate + NAD(+) | intracellular | 1.1.1.-, 1.1.1.25, 1.1.1.282 | Cycma_1457 | -
L-phenylalanine:NAD+ oxidoreductase (deaminating) | H2O + NAD(+) + L-phenylalanine ⇌ H(+) + NADH(2-) + NH4(+) + keto-phenylpyruvate | intracellular | 1.4.1.20, 1.4.1.9 | Cycma_2159 or Cycma_4631 | -
chorismate pyruvate-lyase (amino-accepting; anthranilate-forming) | H(+) + anthranilate + H2O + pyruvate ⇌ NH4(+) + chorismate(2-) | intracellular | 4.1.3.27 | Cycma_1849 or Cycma_3107 or Cycma_3108 | -
5-O-(1-Carboxyvinyl)-3-phosphoshikimate phosphate-lyase (chorismate-forming) | chorismate(2-) + phosphate ⇌ 5-O-(1-carboxylatovinyl)-3-phosphonatoshikimate | intracellular | 4.2.3.5 | Cycma_2006 or MetaCyc_GHDK_2023_MONOMER | -
Phosphoenolpyruvate:3-phosphoshikimate 5-O-(1-carboxyvinyl)-transferase | 3-phosphoshikimate + phosphoenolpyruvate ⇌ 5-O-(1-carboxylatovinyl)-3-phosphonatoshikimate + phosphate | intracellular | 2.5.1.19 | Cycma_2636 or MetaCyc_GHDK_2667_MONOMER | -
Chorismate pyruvate-lyase (amino-accepting) | H(+) + anthranilate + pyruvate + L-glutamate ⇌ chorismate(2-) + L-glutamine zwitterion | intracellular | 4.1.3.27 | Cycma_1849 or Cycma_3107 or Cycma_3108 or MetaCyc_GHDK_1860_MONOMER or MetaCyc_GHDK_3148_MONOMER | -
Chorismate pyruvatemutase | chorismate(2-) ⇌ prephenate | intracellular | 5.4.99.5 | Cycma_2634 or MetaCyc_GHDK_2665_MONOMER | -
L-Phenylalanine:oxygen oxidoreductase (deaminating) | H2O + dioxygen + L-phenylalanine ⇌ NH4(+) + keto-phenylpyruvate + hydrogen peroxide | intracellular | 1.4.3.2 | Cycma_2159 or Cycma_4631 | -
L-Tyrosine:oxygen oxidoreductase (deaminating) | H(+) + H2O + dioxygen + L-tyrosine zwitterion ⇌ H(+) + NH4(+) + 3-(4-hydroxyphenyl)pyruvate + hydrogen peroxide | intracellular | 1.4.3.2 | Cycma_2159 or Cycma_4631 | -
L-tyrosine:pyruvate aminotransferase | pyruvate + L-tyrosine zwitterion ⇌ 3-(4-hydroxyphenyl)pyruvate + L-alanine zwitterion | intracellular | 2.6.1.58 | Cycma_2159 or Cycma_4631 | -
L-phenylalanine:pyruvate aminotransferase | pyruvate + L-phenylalanine ⇌ keto-phenylpyruvate + L-alanine zwitterion | intracellular | 2.6.1.58 | Cycma_2159 or Cycma_4631 | -
L-Phenylalanine:2-oxoglutarate aminotransferase | 2-oxoglutarate + L-phenylalanine ⇌ keto-phenylpyruvate + L-glutamate | intracellular | 2.6.1.1, 2.6.1.24, 2.6.1.42, 2.6.1.5, 2.6.1.57, 2.6.1.58, 2.6.1.60, 2.6.1.7, 2.6.1.9 | Cycma_4631 or Cycma_2159 | -
L-Phenylalanine,tetrahydrobiopterin:oxygen oxidoreductase (4-hydroxylating) | 5,6,7,8-tetrahydrobiopterin + dioxygen + L-phenylalanine ⇌ H2O + D-erythro-7,8-dihydrobiopterin + L-tyrosine zwitterion | intracellular | 1.14.16.1 | Cycma_3117 | -
L-serine hydro-lyase (adding indole; L-tryptophan-forming) | H2O + L-tryptophan zwitterion ⇌ indole + L-serine | intracellular | 4.2.1.122, 4.2.1.20 | Cycma_0937 or Cycma_3112 or Cycma_3113 or MetaCyc_GHDK_944_MONOMER or MetaCyc_GHDK_3152_MONOMER | -
Phosphoenolpyruvate:D-erythrose-4-phosphate C-(1-carboxyvinyl)transferase (phosphate hydrolysing, 2-carboxy-2-oxoethyl-forming) | H2O + D-erythrose 4-phosphate(2-) + phosphoenolpyruvate ⇌ 7-phospho-2-dehydro-3-deoxy-D-arabino-heptonate + phosphate | intracellular | 2.5.1.54, 4.1.2.15 | Cycma_3114 or MetaCyc_GHDK_3154_MONOMER or MetaCyc_GHDK_4582_MONOMER | -
2-Dehydro-3-deoxy-D-arabino-heptonate 7-phosphate phosphate-lyase (cyclyzing) | (-)-3-dehydroquinate + phosphate ⇌ 7-phospho-2-dehydro-3-deoxy-D-arabino-heptonate | intracellular | 4.2.3.4, 4.6.1.3 | Cycma_1359 or Cycma_2635 or MetaCyc_GHDK_1367_MONOMER or MetaCyc_GHDK_2666_MONOMER | -
N-(5-Phospho-D-ribosyl)anthranilate:pyrophosphate phosphoribosyl-transferase | anthranilate + 5-phosphoribosyl diphosphate ⇌ diphosphate(3-) + N-(5-phosphonato-beta-D-ribosyl)anthranilate | intracellular | 2.4.2.18 | Cycma_3109 or MetaCyc_GHDK_3149_MONOMER | -
N-(5-Phospho-beta-D-ribosyl)anthranilate ketol-isomerase | N-(5-phosphonato-beta-D-ribosyl)anthranilate ⇌ 1-(2-carboxylatophenylamino)-1-deoxy-D-ribulose 5-phosphate(3-) | intracellular | 5.3.1.24 | Cycma_3111 or Cycma_4256 or MetaCyc_GHDK_3151_MONOMER | -
3-Dehydroquinate hydro-lyase | H2O + 3-Dehydroshikimate ⇌ (-)-3-dehydroquinate | intracellular | 4.2.1.10 | Cycma_1738 or MetaCyc_GHDK_1748_MONOMER | -

Genes: Cycma_0937, Cycma_3112, Cycma_3113, MetaCyc_GHDK_944_MONOMER, MetaCyc_GHDK_3152_MONOMER, Cycma_2159, Cycma_4631, Cycma_3117, Cycma_3114, MetaCyc_GHDK_3154_MONOMER, MetaCyc_GHDK_4582_MONOMER, Cycma_2006, MetaCyc_GHDK_2023_MONOMER, MetaCyc_GHDK_3153_MONOMER, Cycma_3110, MetaCyc_GHDK_3150_MONOMER, Cycma_3111, Cycma_4256, MetaCyc_GHDK_3151_MONOMER, Cycma_3109, MetaCyc_GHDK_3149_MONOMER, Cycma_1849, Cycma_3107, Cycma_3108, MetaCyc_GHDK_1860_MONOMER, MetaCyc_GHDK_3148_MONOMER, Cycma_2634, MetaCyc_GHDK_2665_MONOMER, Cycma_2637, MetaCyc_GHDK_2668_MONOMER, Cycma_2639, MetaCyc_GHDK_2670_MONOMER, Cycma_2636, MetaCyc_GHDK_2667_MONOMER, Cycma_2529, MetaCyc_GHDK_2555_MONOMER, Cycma_1457, Cycma_1738, MetaCyc_GHDK_1748_MONOMER, Cycma_1359, Cycma_2635, MetaCyc_GHDK_1367_MONOMER, MetaCyc_GHDK_2666_MONOMER